One subsystem of Micromonas_commoda_SEED_model (dengxiao01/model_contorl), a genome-scale metabolic model of Micromonas commoda: 3 reactions.
The model file names no subsystems; reactions are grouped by the subsystem or pathway that their identifiers have in BiGG, VMH, KEGG or MetaCyc, so a group may be only a fragment of its pathway.

reaction | equation | compartment | EC | gene rule | PMID
CisAconEquiv | cis-Aconitate [stroma_0] <=> cis-Aconitate [cytosol_0] | several | - | unknown gene | -
CisAconEquiv | cis-Aconitate [mitochondria_0] <=> cis-Aconitate [cytosol_0] | several | - | unknown gene | -
CisAconEquiv | cis-Aconitate [peroxisome_0] <=> cis-Aconitate [cytosol_0] | several | - | unknown gene | -

Subsystem: itaconate biosynthesis I